Phospholipid Biosynthesis CL(18:0/18:0/18:0/18:0) (SMP0122069, PW123377)

Organism: Pseudomonas aeruginosa
Category: Metabolic
Propagated by homology from PW001772

Description:
Phospholipids are membrane components in P. aeruginosa. All phospholipids contain sn-glycerol-3-phosphate esterified with fatty acids at the sn-1 and sn-2 positions. The reaction starts from a glycerone phosphate (dihydroxyacetone phosphate) produced in glycolysis. The glycerone phosphate is transformed into an sn-glycerol 3-phosphate (glycerol 3 phosphate) by NADPH-driven glycerol-3-phosphate dehydrogenase. sn-Glycerol 3-phosphate is transformed to a 1-acyl-sn-glycerol 3-phosphate (lysophosphatidic acid). This can be achieved by an sn-glycerol-3-phosphate acyltransferase that interacts either with a long-chain acyl-CoA or with an acyl-[acp]. The 1-acyl-sn-glycerol 3-phosphate is transformed into a 1,2-diacyl-sn-glycerol 3-phosphate (phosphatidic acid) through a 1-acylglycerol-3-phosphate O-acyltransferase. This compound is then converted into a CPD-diacylglycerol through a CTP phosphatidate cytididyltransferase. CPD-diacylglycerol can be transformed either into an L-1-phosphatidylserine or an L-1-phosphatidylglycerol-phosphate through a phosphatidylserine synthase or a phosphatidylglycerophosphate synthase, respectively. The L-1-phosphatidylserine transforms into L-1-phosphatidylethanolamine through a phosphatidylserine decarboxylase. On the other hand, L-1-phosphatidylglycerol-phosphate gets transformed into an L-1-phosphatidyl-glycerol through a phosphatidylglycerophosphatase. These 2 products combine to produce a cardiolipin and an ethanolamine. The L-1 phosphatidyl-glycerol can also interact with cardiolipin synthase resulting in a glycerol and a cardiolipin.

Reactions:
1. Dihydroxyacetone phosphate + Hydrogen Ion + NADPH => NADP + Glycerol 3-phosphate; catalysed by glycerol-3-phosphate dehydrogenase (aerobic); EC 1.1.1.94
2. acyl-[acp] + Glycerol 3-phosphate => a holo-[acyl-carrier protein] + LPA(18:0/0:0); catalysed by Glycerol-3-phosphate acyltransferase (plsB); EC 2.3.1.15
3. LPA(18:0/0:0) + acyl-[acp] => a holo-[acyl-carrier protein] + PA(18:0/18:0)
4. Cytidine triphosphate + Hydrogen Ion + PA(18:0/18:0) => Pyrophosphate + CDP-DG(18:0/18:0)
5. CDP-DG(18:0/18:0) + Glycerol 3-phosphate => Cytidine monophosphate + Hydrogen Ion + PGP(18:0/18:0); EC 2.7.8.5
6. Water + PGP(18:0/18:0) => PG(18:0/18:0) + Phosphate; catalysed by phosphatidylglycerophosphatase; EC 3.1.3.27
7. 2 PG(18:0/18:0) => Glycerol + CL(18:0/18:0/18:0/18:0); catalysed by cardiolipin synthase (clsA); EC 2.7.8.-
8. L-Serine + CDP-DG(18:0/18:0) => Cytidine monophosphate + Hydrogen Ion + PS(18:0/18:0)
9. Hydrogen Ion + PS(18:0/18:0) => PE(18:0/18:0) + Carbon dioxide; catalysed by Phosphatidylserine decarboxylase proenzyme (psd)
10. PG(18:0/18:0) + PE(18:0/18:0) => Ethanolamine + CL(18:0/18:0/18:0/18:0)
11. Stearoyl-CoA + LPA(18:0/0:0) => Coenzyme A + PA(18:0/18:0)
12. Stearoyl-CoA + Glycerol 3-phosphate => Coenzyme A + LPA(18:0/0:0); catalysed by Glycerol-3-phosphate acyltransferase (plsB)

Linked pathways:
Glycolysis and Pyruvate Dehydrogenase (SMP0000807) via Dihydroxyacetone phosphate

Proteins:
Cardiolipin synthase A (clsA, B7V5T6); acyl-[acp]; Phosphatidylserine decarboxylase proenzyme (psd, A6VD70); Glycerol-3-phosphate acyltransferase (plsB, B7V2U0)

Metabolites:
CDP-DG(18:0/18:0); CL(18:0/18:0/18:0/18:0); Carbon dioxide; Coenzyme A; Cytidine monophosphate; Cytidine triphosphate; Dihydroxyacetone phosphate; Ethanolamine; Glycerol; Glycerol 3-phosphate; Hydrogen Ion; L-Serine; LPA(18:0/0:0); NADP; NADPH; PA(18:0/18:0); PE(18:0/18:0); PG(18:0/18:0); PGP(18:0/18:0); PS(18:0/18:0); Phosphate; Pyrophosphate; Stearoyl-CoA; Water; a holo-[acyl-carrier protein]